Terpenoid backbone biosynthesis in an organism or community that the file does not name
Subsystem of SRR9205708.asm1 (Gibbons-Lab/2021_microbiome_course_data), a genome-scale metabolic model of an organism or community that the file does not name. It holds 3 reactions and 3 genes.
The model file names no subsystems; reactions are grouped by the subsystem or pathway that their identifiers have in BiGG, VMH, KEGG or MetaCyc, so a group may be only a fragment of its pathway.

1. Geranylgeranyltranstransferase, EC 2.5.1.81
   Geranylgeranyl diphosphate + Isopentenyl diphosphate → All trans Pentaprenyl diphosphate + Diphosphate  (cytosol)
   Genes: k141_69_46 or k141_72_12

2. Trans pentaprenyltranstransferase, EC 2.5.1.-
   Isopentenyl diphosphate + All trans Pentaprenyl diphosphate → All trans Hexaprenyl diphosphate + Diphosphate  (cytosol)
   Genes: k141_69_46

3. 2C-methyl-D-erythritol 2,4 cyclodiphosphate dehydratase
   2-C-methyl-D-erythritol 2,4-cyclodiphosphate + NADPH → 1-hydroxy-2-methyl-2-(E)-butenyl 4-diphosphate + H2O + NADP+  (cytosol)
   Genes: k141_49_32

Genes: k141_69_46, k141_72_12, k141_49_32